Geraniol degradation in Bacillus thuringiensis subsp. konkukian (strain 97-27)
Subsystem of Path2Models BMID000000141862, a genome-scale metabolic model of Bacillus thuringiensis subsp. konkukian (strain 97-27). It holds 4 reactions and 3 genes.
The model assigns no subsystems; reactions are grouped by the KEGG pathway of their KEGG reaction, so a group may be only a fragment of its pathway. Arrows are two-way because the pipeline did not curate directions.

1. 3-methylcrotonyl-CoA:acetyl-CoA C-acyltransferase (MNXR17834_i), EC 2.3.1.16
   CoA + 5-methyl-3-oxo-4-hexenoyl-CoA <-> acetyl-CoA(4-) + 3-methylbut-2-enoyl-CoA  (intracellular)
   Genes: BT9727_4718

2. 7-methyl-3-oxo-6-octenoyl-CoA:acetyl-CoA C-acyltransferase (MNXR60653_i), EC 2.3.1.-, 2.3.1.16
   CoA + 7-methyl-3-oxooct-6-enoyl-CoA OK <-> acetyl-CoA(4-) + 5-methylhex-4-enoyl-CoA  (intracellular)
   Genes: BT9727_4718

3. R08097 (MNXR60655_i), EC 2.8.3.-
   H2O + cis-geranoyl-CoA(4-) <-> H(+) + CoA + geranate  (intracellular)
   Genes: BT9727_1704

4. 3-hydroxy-3-(4-methylpent-3-en-1-yl)glutaryl-CoA acetate-lyase (7-methyl-3-oxooct-6-enoyl-CoA-forming) (MNXR56735_i), EC 4.1.3.26, 4.1.3.4
   4 H(+) + acetate + 7-methyl-3-oxooct-6-enoyl-CoA OK <-> 4 H(+) + 3-hydroxy-3-(4-methylpent-3-en-1-yl)glutaryl-CoA(5-)  (intracellular)
   Genes: BT9727_2330